A KEGG organism pathway
Organism: Listeria monocytogenes ATCC 19117 (serotype 4d) (Prokaryotes > Bacteria > Bacilli > Listeria)
Derived from the reference map by orthology, which does not show that the pathway is active here.

[Genes]
- dnaE (LMOATCC19117_1585): DNA polymerase III, alpha subunit [K02337; EC 2.7.7.7]
- polC (LMOATCC19117_1327): DNA polymerase III, alpha chain, Gram-positive type [K03763; EC 2.7.7.7]
- dnaX (LMOATCC19117_2714): DNA polymerase III, gamma and tau subunits [K02343; EC 2.7.7.7]
- holB (LMOATCC19117_0175): DNA polymerase III, delta subunit [K02341; EC 2.7.7.7]
- holA (LMOATCC19117_1490): DNA polymerase III, delta subunit [K02340; EC 2.7.7.7]
- dnaN (LMOATCC19117_0002): DNA polymerase III, beta subunit [K02338; EC 2.7.7.7]
- dnaC (LMOATCC19117_0062): replicative DNA helicase [K02314; EC 5.6.2.3]
- dnaG (LMOATCC19117_1464): DNA primase [K02316; EC 2.7.7.101]
- ssb-1 (LMOATCC19117_0053): single-strand binding protein [K03111]
- ssb-2 (LMOATCC19117_2533): single-strand binding protein [K03111]
- rnhA (LMOATCC19117_1898): ribonuclease HI [K03469; EC 3.1.26.4]
- rnhB (LMOATCC19117_1282): ribonuclease HII [K03470; EC 3.1.26.4]
- rnhC (LMOATCC19117_1227): ribonuclease HIII [K03471; EC 3.1.26.4]
- polA (LMOATCC19117_1576): DNA polymerase I [K02335; EC 2.7.7.7]
- ligA (LMOATCC19117_1773): DNA ligase, NAD-dependent [K01972; EC 6.5.1.2]

Name of this pathway: DNA replication - Listeria monocytogenes ATCC 19117 (serotype 4d)
KEGG pathway lmoa03030
Class: Genetic Information Processing > Replication and repair
